Path2Models BMID000000141416: Sulfur metabolism
Organism: Enterococcus faecalis (strain ATCC 700802 / V583)
3 reactions and 9 genes.
The model assigns no subsystems; reactions are grouped by the KEGG pathway of their KEGG reaction, so a group may be only a fragment of its pathway. Arrows are two-way because the pipeline did not curate directions.

1. O3-acetyl-L-serine:hydrogen-sulfide 2-amino-2-carboxyethyltransferase (MNXR30965_i), EC 2.5.1.47, 2.5.1.49, 2.5.1.65, 4.2.99.8
   acetate + L-cysteine zwitterion ⇌ O-acetyl-L-serine zwitterion + hydrogen sulfide  (intracellular)
   Genes: EF0289 or EF1584 or MetaCyc_GHI1_296_MONOMER or MetaCyc_GHI1_1570_MONOMER

2. acetyl-CoA:L-serine O-acetyltransferase (MNXR4808_i), EC 2.3.1.30
   CoA + O-acetyl-L-serine zwitterion ⇌ acetyl-CoA(4-) + L-serine  (intracellular)
   Genes: EF0044 or MetaCyc_GHI1_41_MONOMER

3. thiosulfate:cyanide sulfurtranserase (MNXR1326_i), EC 2.8.1.1
   H(+) + hydrogen cyanide + trioxidosulfanidosulfate(1-) ⇌ H(+) + isothiocyanic acid + HSO(3)(-)  (intracellular)
   Genes: MetaCyc_GHI1_2720_MONOMER or MetaCyc_GHI1_2921_MONOMER or MetaCyc_GHI1_2923_MONOMER